One subsystem of Skeletal Muscle ['T1(81375)'] (ACabbia/tissueModels-distance), a genome-scale metabolic model of an organism or community that the file does not name: 9 reactions and 18 genes.
The model file names no subsystems; reactions are grouped by the subsystem or pathway that their identifiers have in BiGG, VMH, KEGG or MetaCyc, so a group may be only a fragment of its pathway.

1. 3-Aminopropanoate:2-oxoglutarate aminotransferase (m), EC 2.6.1.19, 2.6.1.55
   2-oxoglutarate(2-) + beta-alanine <-> L-glutamate(1-) + 3-oxopropanoate  (mitochondrion)
   Genes: HGNC:23

2. Propenoyl-CoA hydrolase (m), EC 4.2.1.116, 4.2.1.17
   H2O + acryloyl-CoA(4-) -> 3-hydroxypropanoyl-CoA(4-)  (mitochondrion)
   Genes: HGNC:3151 or HGNC:3247 or (HGNC:4801 and HGNC:4803) or HGNC:890

3. 3-hydroxyisobutyryl-CoA hydrolase beta-Alanine metabolism / Propanoate metabolism EC:3.1.2.4
   3-hydroxypropanoyl-CoA(4-) + H2O -> 3-hydroxypropionate + coenzyme A(4-) + H+  (mitochondrion)
   Genes: HGNC:4908

4. Spermidine:(acceptor) oxidoreductase
   H2O + dioxygen + spermidine(3+) -> trimethylenediaminium + 4-ammoniobutanal + hydrogen peroxide  (cytoplasm)

5. 1,3-Diaminopropane:oxygen oxidoreductase (deaminating)
   trimethylenediaminium + H2O + dioxygen -> 3-aminopropanal + hydrogen peroxide + ammonium  (cytoplasm)
   Genes: HGNC:549 or HGNC:550 or HGNC:80

6. beta-Aminopropion aldehyde:NAD+ oxidoreductase
   3-aminopropanal + H2O + NAD(1-) -> beta-alanine + 2 H+ + NADH(2-)  (cytoplasm)
   Genes: HGNC:15472 or HGNC:402 or HGNC:403 or HGNC:412 or HGNC:877

7. L-Histidine:beta-alanine ligase (AMP-forming) Alanine and aspartate metabolism / Histidine metabolism / beta-Alanine metabolism EC:6.3.2.11
   beta-alanine + ATP(4-) + L-histidine -> AMP(2-) + carnosine + H+ + diphosphate(3-)  (cytoplasm)
   Genes: HGNC:29268

8. Nalpha-(beta-alanyl)-L-histidine hydrolase IR
   carnosine + H2O -> beta-alanine + L-histidine  (cytoplasm)
   Genes: HGNC:20675 or HGNC:24437

9. alpha-Aminobutyryl histidine hydrolase Urea cycle and metabolism of amino groups EC:3.4.13.3, EC 3.4.13.18, 3.4.13.20
   Homocarnosine + H2O -> gamma-aminobutyric acid + L-histidine  (cytoplasm)

Subsystem: beta-Alanine metabolism